One subsystem of AGORA2 Streptococcus agalactiae STIR CD 22, a genome-scale metabolic model of Streptococcus agalactiae STIR CD 22, version 2.01: 475 reactions and 123 genes.

1. Demand for ATP, Cytosolic
   ATP + H2O => ADP + H+ + phosphate  (cytosol)

2. DNA replication
   => DNA replication  (cytosol)
   Genes: unknown gene and SAG0126_RS118685 and SAG0126_RS120825 and SAG0126_RS114120 and SAG0126_RS115910 and (SAG0126_RS120480 or WP_000221690.1) and SAG0126_RS119460 and SAG0126_RS114025 and (SAG0126_RS117850 or SAG0126_RS118360) and SAG0126_RS114920 and (QOR44_RS07790 [WP_000351869.1] or SAG0126_RS120485) and SAG0126_RS114855 and (WP_000282451.1 or SAG0126_RS119050) and (WP_000246611.1 or SAG0126_RS119840) and SAG0126_RS114850 and SAG0126_RS113025 and unknown gene and SAG0126_RS111630 and (WP_001152975.1 or SAG0126_RS118455) and (SAG0126_RS115905 or dnaA [WP_000138202.1]) and SAG0126_RS113840 and (SAG0126_RS112425 or WP_000734873.1 or WP_000196863.1 or WP_000838179.1) and (SAG0126_RS117180 or gyrB [WP_000134196.1] or QOR44_RS03030 [WP_001106189.1])

3. Protein biosynthesis
   => Protein biosynthesis  (cytosol)
   Genes: SAG0126_RS119240 and SAG0126_RS117425 and SAG0126_RS117525 and SAG0126_RS112075 and (SAG0126_RS117480 or SAG0126_RS116650) and SAG0126_RS117530 and SAG0126_RS119055 and SAG0126_RS117490 and SAG0126_RS121050 and SAG0126_RS112675 and SAG0126_RS115225 and SAG0126_RS117450 and SAG0126_RS113120 and SAG0126_RS117505 and SAG0126_RS118405 and SAG0126_RS117790 and SAG0126_RS115715 and SAG0126_RS117485 and SAG0126_RS117415 and SAG0126_RS114225 and SAG0126_RS114420 and SAG0126_RS116155 and SAG0126_RS113940 and SAG0126_RS112670 and SAG0126_RS115025 and SAG0126_RS117495 and SAG0126_RS117515 and SAG0126_RS112435 and SAG0126_RS115020 and SAG0126_RS117460 and SAG0126_RS116725 and SAG0126_RS116730 and SAG0126_RS115045 and SAG0126_RS117535 and SAG0126_RS112915 and SAG0126_RS120660 and unknown gene and SAG0126_RS115960 and SAG0126_RS117540 and SAG0126_RS111695 and SAG0126_RS120690 and SAG0126_RS112195 and SAG0126_RS119245 and SAG0126_RS117795 and SAG0126_RS112200 and SAG0126_RS115010 and SAG0126_RS112135 and SAG0126_RS117500 and SAG0126_RS113670 and SAG0126_RS119045 and SAG0126_RS117455 and SAG0126_RS117545 and SAG0126_RS117470 and SAG0126_RS117280 and SAG0126_RS114215 and SAG0126_RS117430 and SAG0126_RS118620 and unknown gene and SAG0126_RS114430 and SAG0126_RS115015 and SAG0126_RS115850 and SAG0126_RS111565 and SAG0126_RS117030 and SAG0126_RS115700 and SAG0126_RS116845 and (fmt [WP_000163893.1] or SAG0126_RS120830) and SAG0126_RS120615 and SAG0126_RS117550 and SAG0126_RS117355 and SAG0126_RS112700 and SAG0126_RS112725 and SAG0126_RS117510 and SAG0126_RS117465 and SAG0126_RS117475 and SAG0126_RS119235 and SAG0126_RS112125 and SAG0126_RS117520

4. RNA transcription
   => RNA transcription  (cytosol)
   Genes: SAG0126_RS111605 and SAG0126_RS111980 and SAG0126_RS111610 and SAG0126_RS111625 and SAG0126_RS112045 and unknown genes and SAG0126_RS121165 and (rpoD [WP_000818341.1] or SAG0126_RS112420) and SAG0126_RS117420 and (WP_000754611.1 or SAG0126_RS121310) and SAG0126_RS112905 and SAG0126_RS112900

Boundary reactions, cytosol, leaves the system: 5-deoxyribose; 5-Methylthio-D-ribose; Hydroquinone; Sodium; Biotin; 5-Deoxyadenosine; teichuronic acid (GlcA + GalNac, 45 repeating unit).

Boundary reactions, cytosol, both ways: 4,5-dihydroxy-2,3-pentanedione; Produced biomass; Peptidoglycan polymer (n-1 subunits); Sulfur.

Boundary reactions, extracellular space, both ways: 1-hydroxy S-ibuprofen; 1-hydroxy S-ibuprofen-glucuronide; 1-OH-midazolam-glucuronide; 1-OH-midazolam; meso-2,6-Diaminoheptanedioate; 2-hydroxy-atorvastatin-acid / ortho-hydroxy-atorvastatin acid; 2-hydroxy-atorvastatin-acyl-glucuronide; 2-hydroxy-atorvastatin-lactone / ortho-hydroxy-atorvastatin lactone; 2-hydroxy-atorvastatin-lactone-glucuronide; 2-hydroxy-S-ibuprofen; 2-hydroxy S-ibuprofen-glucuronide; 2-Hydroxycarbamazepine; 2-Hydroxy Carbamazepine Glucuronide; 2-Hydroxymetronidazole; 2-Hydroxymetronidazole Glucuronide; 3-hydroxy S-ibuprofen; 3-hydroxy S-ibuprofen-glucuronide; 3-methoxy-acetaminophen; 3-Hydroxycarbamazepine; 3-Hydroxy Carbamazepine Glucuronide; 3-Hydroxydesloratadine; 3-Hydroxydesloratadine Glucuronide; 3-Hydroxy N-Desethylamiodarone (3-Hydroxy_MDEA) (M8); 3-Hydroxy N-Desethylamiodarone Glucuronide (3-Hydroxy_MDEA_Glc) (M15); 3-Hydroxymorphinan; 3-Hydroxymorphinan O-Glucuronide; 4-Amino-5-hydroxymethyl-2-methylpyrimidine; 4-Dehydroxytempol; 4-Dehydroxytempol 1-O-Glucuronide; 4-OH-midazolam-glucuronide; 4-Hydroxydiclofenac; 4-Hydroxydiclofenac Glucuronide; 4-Hydroxybenzyl Ketoprofen; 4-Hydroxybenzyl Ketoprofen Glucuronide; 4-Hydroxy Levamisole (M1); 4-Hydroxy Levamisole Glucuronide; 4-Hydroxymethamphetamine; 4-Hydroxymethamphetamine Glucuronide; 4-Hydroxypropanolol; 4-Hydroxypropranolol Glucuronide; 4-Hydroxytriazolam; 4-Hydroxy Triazolam Glucuronide; 4-Hydroxyvoriconazole; 4-Hydroxyvoriconazole Glucuronide; 4-OH-midazolam; 5-Hydroxy-Sulfapyridine; 5-Hydroxy-Sulfapyridine-O-Glucuronide; 5-hydroxy-fluvastatin; 5-hydroxy-fluvastatin-glucuronide; 6-beta-OH-gliclazide; 6-beta-OH-gliclazide-glucuronide; 6-hydroxy-fluvastatin; 6-hydroxy-fluvastatin-glucuronide; 7-beta-OH-gliclazide; 7-beta-OH-gliclazide-glucuronide; 7-hydroxy-Efavirenz; 7-hydroxy-Efavirenz Glucuronide; 8,14-Dihydroxyefavirenz; 8,14-Dihydroxyefavirenz Glucuronide; 8-hydroxy-Efavirenz; 8-hydroxy-Efavirenz Glucuronide; chenodeoxycholate; N-Hydroxylated Phenacetin; N-Hydroxylated Phenacetin Glucuronide; R-6-Hydroxywarfarin; R-6-Hydroxywarfarin Glucuronate; R-7-Hydroxywarfarin; R-7-Hydroxy Warfarin Glucuronate; R-8-Hydroxywarfarin; R-8-Hydroxywarfarin Glucuronate; S-4-Hydroxywarfarin; S-4-Hydroxywarfarin Glucuronate; S-6-Hydroxywarfarin; S-6-Hydroxywarfarin Glucuronate; Acetate; Acetyl 4-Aminobenzoylglycine; Acetyl 4-Aminobenzoylglycine Glucuronide; Acetaldehyde; N-acetyl-D-glucosamine; acetaminophen/ paracetamol; Acetaminophen Glucuronide; Acetaminophen glucuronide; N-acetylneuraminate; (R)-Acetoin; Adenine; Adenosylcobalamin; L-alanine; L-alanyl-L-aspartate; L-alanyl-L-glutamine; L-alanyl-L-glutamate; L-alanylglycine; L-alanyl-L-histidine; L-alanyl-L-leucine; L-alanyl-L-threonine; 4-Hydroxyalprazolam; 4-Hydroxyalprazolam Glucuronide; Alpha-Hydroxyalprazolam; Alpha-Hydroxyalprazolam Glucuronide; Desmethylalfentanil (AM14); Desmethylalfentanil Glucuronide (AM14 Glucuronide); AM1c (cyclosporine); AM1c-glucuronide (cyclosporine); N-(4-Hydroxyphenyl)Propanamide (AM5); N-(4-Hydroxyphenyl)Propanamide Glucuronide (AM5 Glucuronide); Desmethylnoralfentanil (AM6); Desmethylnoralfentanil Glucuronide (AM6 Glucuronide); Amiodarone; Carboxylamiodarone (M12); Carboxylamiodarone Glucuronide (M19); Amiodarone Glucuronide (M16); 4-Aminobenzoylglycine; 4-Aminobenzoylglycine Glucuronide; Oxidation Product Of M3 M6; Amantadine M6 Glucuronide; L-arabinose; Arbutin; L-arginine; Arsenobetaine; L-asparagine; L-aspartate; atorvastatin-acid; atorvastatin-acyl-glucuronide / G2; atorvastatin-ether-glucuronide -G1; atorvastatin-lactone; atorvastatin-lactone-ether-glucuronide / G3; (Bis-(P-Hydroxyphenyl)-Pyridyl-2-Methane; Bis-(P-Hydroxy-Phenyl)-Pyridyl-2-Methane Glucuronide; BILR 355; BILR M10; BILR M12; BILR M14; BILR M15; BILR M16; BILR M7; Bosentan; Bosentan Glucuronide; Biotin; benzoate; Benzoic Acid Glucuronide; calcium(2+); S-carboxy ibuprofen; S-carboxy ibuprofen glucuronide; Carbamazepine; Carbamazepine Glucuronide; Cadmium; CD6168; CD6168 Glucuronide; cellobiose; L-cysteinylglycine; Chloramphenicol.

Boundary reactions, extracellular space, both ways: Chloramphenicol 3-Glucuronide; Choline; Cholate; Choline sulfate; Citrate; Chloride; Celecoxib; Carboxycelecoxib; Carboxycelecoxib Glucuronide; Celecoxib Glucuronide; Clopidogrel Carboxylic Acid; Clopidogrel Acyl-Beta-D-Glucuronide; Carbon dioxide; Co2+; L-Carnitine; cerivastatin-M1; cerivastatin-M23; crotonobetaine; Cu2+; cerivastatin-M1-glucuronide; cerivastatin-M23-glucuronide; L-cysteine; Deaminated Amiodarone (M5); Deaminated Amiodarone Glucuronide (M14); Diclofenac; Diclofenac Acyl Glucuronide; deoxycholic acid; Di-N-Desethylamiodarone (DDEA); Di-N-Desethylamiodarone Glucuronide Conjugate (DDEA_Glc); Desmethylastemizole; Desmethylastemozole Glucuronide; Gemcitabine; 2,2-Difluorodeoxyuridine; glycochenodeoxycholate; 1,4-Dihydroxy-2-naphthoate; Diacetyl; Digoxin; Digoxin 16-Glucuronide; Deleobuvir; Deleobuvir Glucuronide; 5-O-Desmethyl Donepezil; 6-O-Desmethyldonepezil; Donepezil Metabolite M11; Donepezil Metabolite M12; Donepezil Metabolite M13; Donepezil Metabolite M14; Donepezil Metabolite M9; Etravarine Dihydroxylated (M4, M5, M6); Etravarine Dihydroxylated Glucuronide; Dihydroxyvoriconazole; Dihydroxyvoriconazole Glucuronide; 2-deoxy-D-ribose; Dextrorphan; Dextrorphan O-Glucuronide; Efavirenz; Efavirenz Glucuronide; Eltrombopag; Eltrombopag Glucuronide (M2); Eltrombopag M3 (Glucuronide Conjugate); Eltrombopag M4 (Glucuronide Conjugate); Estradiol c; 17beta-estradiol 3-glucosiduronic acid; Estriol c; 16-Glucuronide-estriol; Estrone cytosol; estrone 3-glucosiduronic acid; Ethanol; Ezetimibe; Ezetimibe Glucuronide; Fe2+; Fe3+; Ferrichrome; Formate; D-Fructose; fluvastatin; fluvstatin-glucuronide; des-isopropyl-dihydro-fluvastatin-tetranor; des-isopropyl-dihydro-fluvastatin-tetranor-glucuronide; D-Galactose; galactitol; D-Glucosamine; gamma-butyrobetaine; glycocholate; glucuronide-conjugate of 3-methoxy-acetaminophen; D-glucose; D-glucuronate; L-glutamine; Galantamine; Galantamine Glucuronide; L-glutamate; Glycine; Glycyl-L-asparagine; Glycyl-L-aspartate; glycine betaine; Glycerol; Glycerol 3-phosphate; Gly-Cys; Glycyl-L-glutamine; Glycyl-L-glutamate; Glycylleucine; Glycyl-L-methionine; Glycylphenylalanine; Glycylproline; Glycyl-L-tyrosine; Gemfibrozil; Gemfibrozil 1-O-Beta-Glucuronide; Gemfibrozil M1 (4-Ring Hydroxylated Metabolite); Gemfibrozil M2 (Benzyl Alcohol Metabolite); Gemfibrozil M3 (Benzoic Acid Metabolite); M3 Glucuronide; M2 Glucuronide; M1 Glucuronide; glucuronide-thiomethyl-acetaminophen conjugate; proton; Water; Hydrogen sulfide; L-histidine; Hesperetin; Hesperetin 3,7-Diglucuronide; Hesperetin 3-O-Glucuronide (Aglycone Of Hesperidin); Hesperetin 3-O-Sulfate; Hesperetin 3-O-Glucuronide 7-Sulfate; Hesperetin 7-O-Glucuronide (Aglycone Of Hesperidin); Hesperetin 7-O-Sulfate; Hesperetin 7-O-Glucuronide 3-Sulfate; ibuprofen-S; ibuprofen acyl glucuronide; L-isoleucine; Indomethacin; Indomethacin Glucuronide; Indinavir; Indanyl Glucuronide M1; Isosorbide 5-Mononitrate; Isosorbide 5-Mononitrate 2-Beta-D-Glucuronide; potassium; Ketoprofen (2-(3-Benzoylphenyl)Propionic Acid); Ketoprofen Glucuronide; D-lactate; L-lactate; L-leucine; Losartan-E3174/ losartan-M6; Losartan; Losartan-N1-glucuronide; Losartan-M4 (glucuronide derivative); Losartan-N2-glucuronide / Losartan-M7; L-lysine; Maltose; Maltohexaose; maltotriose; D-Mannose.

Boundary reactions, extracellular space, both ways: mannotriose (beta-1,4); Midazolam; Midazolam Glucuronide; Midazolam-Glucuronide; D-Methionine; L-methionine; L-methionyl-L-alanine; L-methionine-R-sulfoxide; L-Methionine Sulfoxide; magnesium; Misonidazole; Misonidazole Glucuronide; Mn2+; D-Mannitol; Menaquinone 7; Menaquinone 8; Morphine; Morphine 3-Glucuronide; Morphine 6-Glucuronide; Metronidazole; Metronidazole Beta-D-Glucuronide; Sodium; Nicotinate; Ammonium; Nisoldipine (M5); Nisoldipine (M5) Glucuronide; Norverapamil; Norverapamil Glucuronide; O2; O-Desmethylepigalantamine; O-Desmethylepigalantamine Glucuronide; O-Desmethylgalantamine; O-Desmethylgalantamine Glucuronide; Etravarine Monohydroxylated (M1, M2, M3); Etravarine Monohydroxylated Glucuronide (M7); P-Hydroxyphenobarbital; Phenobarbital O-Glucuronide; Ornithine; L-phenylalanine; Protoheme; p-hydroxyphenylpropionic acid; 3-(3-Hydroxyphenyl)Propionate Glucuronide; Phenacetin Glucuronide; hydrogenphosphate; (R)-Pantothenate; L-proline; Probenecid; Probenecid Acyl Beta-D-Glucuronide; Prontosil; Prontosil Glucuronide; Propranolol; Propranolol Glucuronide; Paroxetine Mi; Paroxetine Mii; Paroxetine Mii Glucuronide; Paroxetine Mi Glucuronide; Putrescine; pitavastatin; pitavastatin-glucuronide; pullulan (n=1200 repeat units, alpha-1,4 and alph-1,6 bounds); pravastatin; pravastatin glucuronide; Ubiquinone-8; R406; Lactam N-Glucuronide Of R406; R529; Glucuronide R529; Regorafenib; regorafenib-N-ß-glucuronide; Repaglinide; Repaglinide Acyl-Beta-D-Glucuronide; D-ribose; Riboflavin; SKF 104557 (N-Despropyl Ropinirole); SKF 104557 Carbamyl Glucuronide; SKF 96990; SKF 96990 Glucuronide; Hydroxy Ropinirole; SKF 89124 Glucuronide; rosuvastatin; rosuvastatin-glucuronide; Salicin; Sb-611855 (Intermediate Of M3); Sb_Y (Intermediate Of M4); D-glucitol; SCH 488128; SCH 57871; SCH 57871 Glucuronide; L-serine; Nw 1689 (N-Dealkylated Safinamide); Nw 1689 Acyl Glucuronide; Sulfathiazole; Sulfathiazole Glucuronide; simvastatin-acyl-glucuronide; 2-Sulfamoylacetylphenol; 2-Sulfamoylacetylphenol Glucuronide; simvastatin dihydroxy acid form; SN-38; SN38 glucuronide; sulfate; Spermidine; Sulfinpyrazone; Sulfinpyrazone Glucuronide; Sulfinpyrazone Sulfone; Sulfinpyrazone Sulfone Glucuronide; Sitagliptin; Sitagliptin M3 (Ether Glucuronide Conjugate Of A Hydroxylated Derivative); Sitagliptin M4 (N-Carbomyl Glucuronide Conjugate); Succinate; Sucrose; N-(2-Methyl-3-Chlorophenyl)-Anthranilic Acid; Taurine; taurocholate; taurochenodeoxycholate; Taurodeoxycholic acid; Troglitazone; Troglitazone Glucuronide; Thiamin; L-threonine; thiomethyl-sulphoxide-conjugate-acetaminophen; Tolfenamic Acid; Tolfenamic Acid 1A; Tolfenamic Acid 1B; Tolfenamic Acid 1X; Tolfenamic Acid 2; Tolfenamic Acid 2A; Tolfenamic Acid 3; Tolfenamic Acid 4; N-(2-Hydroxymethyl-3-Chlorophenyl)-Anthranilic Acid; N-(2-Hydroxymethyl-3-Chloro-4-Hydroxyphenyl)-Anthranilic Acid; N-(2-Formyl-3-Chlorophenyl) Anthranilic Acid; N-(2-Methyl-3- Chloro-4-Hydroxyphenyl)-Anthranilic Acid; Tolfenamic Acid M4A; N-(2-Methyl-3-Chloro-5-Hydroxyphenyl)-Anthranilic Acid; Tolfenamic Acid M5A; Tolfenamic Acid M5B; N-(2-Carboxy-3-Chlorophenyl)-Anthranilic Acid; N-(2-Methyl-3-Chloro-4-Metoxyphenyl)-Anthranilic Acid; Telmisartan; Telmisartan Glucuronide; thiomethyl-conjugate-acetaminophen; Tolcapone; Tolcapone N-Acetyl Amino Metabolite; Tolcapone N-Acetyl Amino Glucuronide; Tolcapone Amine Derivative; Tolcapone Amine Glucuronide; Tolcapone 3-Beta-D-Glucuronide; Tempol 1-O-Glucuronide And 4-O-Glucoside; Tempol 4-O-Glucoside; Tempol 4-O-Glucuronide.

Boundary reactions, extracellular space, both ways: Tempol Hydroxylamine; Trehalose; L-tryptophan; thiomethyl-sulphoxide-acetaminophen-glucuronide; L-tyrosine; uracil; Urea; L-valine; Xanthine; Zinc.

Subsystem: Exchange/demand reaction